A KEGG organism pathway
Organism: Bacillus sp. 1s-1 (Prokaryotes > Bacteria > Bacilli > Bacillus)
Derived from the reference map by orthology, which does not show that the pathway is active here.
Only part of this genome's gene assignments is listed here.

## Reactions
D-Ornithine <=> 5-Amino-2-oxopentanoic acid. D-Ornithine + 2-Oxo acid <=> 5-Amino-2-oxopentanoic acid + D-Amino acid (R02459, EC 2.6.1.21). Catalysed by D-alanine transaminase: dat (CJO35_05270).
D-Arginine <=> 5-Guanidino-2-oxopentanoate. D-Arginine + 2-Oxo acid <=> 5-Guanidino-2-oxopentanoate + D-Amino acid (R02924, EC 2.6.1.21). Catalysed by D-alanine transaminase: dat.
L-Alanine <=> D-Alanine (R00401, EC 5.1.1.1). Catalysed by alanine racemase: alr (CJO35_02810), alr (CJO35_16305).
D-Alanine <=> Pyruvate. D-Alanine + 2-Oxoglutarate <=> Pyruvate + D-Glutamate (R01148, EC 2.6.1.21). Catalysed by D-alanine transaminase: dat.
D-Alanine <=> Pyruvate. D-Amino acid + Pyruvate <=> 2-Oxo acid + D-Alanine (R01344, EC 2.6.1.21). Catalysed by D-alanine transaminase: dat.
D-Alanine => O-D-Alanyl-poly(ribitol phosphate). ATP + D-Alanine + Poly(ribitol phosphate) <=> AMP + Diphosphate + O-D-Alanyl-poly(ribitol phosphate) (R02718, EC 6.1.1.13). Catalysed by D-alanine--poly(phosphoribitol) ligase subunit 1: dltA (CJO35_20280); D-alanine--poly(phosphoribitol) ligase subunit 2: dltC (CJO35_20290).
D-Glutamine => D-Glutamate. D-Glutamine + H2O <=> D-Glutamate + Ammonia (R01579, EC 3.5.1.2). Catalysed by glutaminase: glsA (CJO35_01445), glsA (CJO35_08385).
D-Phenylalanine <=> Phenylpyruvate. D-Phenylalanine + 2-Oxoglutarate <=> Phenylpyruvate + D-Glutamate (R01582, EC 2.6.1.21). Catalysed by D-alanine transaminase: dat.
meso-2,6-Diaminoheptanedioate => L-Lysine. meso-2,6-Diaminoheptanedioate <=> L-Lysine + CO2 (R00451, EC 4.1.1.20). Catalysed by diaminopimelate decarboxylase: lysA (CJO35_12375).
D-Lysine => 6-Amino-2-oxohexanoate. D-Lysine + 2-Oxo acid <=> 6-Amino-2-oxohexanoate + D-Amino acid (R02851, EC 2.6.1.21). Catalysed by D-alanine transaminase: dat.

The pathway described above: D-Amino acid metabolism - Bacillus sp. 1s-1
KEGG pathway bacj00470
Class: Metabolism > Metabolism of other amino acids
